SRR9219816.asm1 (Gibbons-Lab/2021_microbiome_course_data): Metabolite Repair
Organism: an organism or community that the file does not name
8 reactions and 2 genes.
The model file names no subsystems; reactions are grouped by the subsystem or pathway that their identifiers have in BiGG, VMH, KEGG or MetaCyc, so a group may be only a fragment of its pathway.

reaction | equation | compartment | EC | gene rule | PMID
NADHHR: NADH hydratase | H2O + NADH → (R)-NADHX | cytosol | - | k141_10_62 (can also be spontaneous) | -
NADHXE: NADHX epimerase | Adenosine 5'-(3-{5-[(2S)-5-carbamoyl-2-hydroxy-3,4-dihydropyridin-1-yl]-5-deoxy-?-D-ribofuranosyl} dihydrogen diphosphate) ⇌ (R)-NADHX | cytosol | - | k141_15_66 | -
NADHHS: NADH hydratase | H2O + NADH → Adenosine 5'-(3-{5-[(2S)-5-carbamoyl-2-hydroxy-3,4-dihydropyridin-1-yl]-5-deoxy-?-D-ribofuranosyl} dihydrogen diphosphate) | cytosol | - | k141_10_62 (can also be spontaneous) | -
NADHXD: NADHX dehydratase | ADP + Adenosine 5'-(3-{5-[(2S)-5-carbamoyl-2-hydroxy-3,4-dihydropyridin-1-yl]-5-deoxy-?-D-ribofuranosyl} dihydrogen diphosphate) → AMP + H+ + NADH + Phosphate | cytosol | - | k141_15_66 | -
NADPHHR: NADPH hydratase | H2O + NADPH → (R)-NADPHX | cytosol | - | k141_10_62 (can also be spontaneous) | -
NADPHXE: NADPHX epimerase | (R)-NADPHX ⇌ (S)-NADPHX | cytosol | - | k141_15_66 | -
NADPHXD: NADPHX dehydratase | ADP + (S)-NADPHX → AMP + H+ + NADPH + Phosphate | cytosol | - | k141_15_66 | -
NADPHHS: NADPH hydratase | H2O + NADPH → (S)-NADPHX | cytosol | - | k141_10_62 (can also be spontaneous) | -

Genes: k141_10_62, k141_15_66